KBase model GCF_000008865.1: Pyrimidine metabolism
Organism: Escherichia coli O157:H7 str. Sakai
62 reactions and 41 genes.
The model file names no subsystems; reactions are grouped by the subsystem or pathway that their identifiers have in BiGG, VMH, KEGG or MetaCyc, so a group may be only a fragment of its pathway.

1. ATP:CMP phosphotransferase (rxn00364_c0), EC 2.7.4.14, 2.7.4.25
   ATP + CMP + H+ ⇌ ADP + CDP  (cytosol)
   Genes: cmk [ECs0993]

2. 2'-Deoxycytidine diphosphate:oxidized-thioredoxin 2'-oxidoreductase (rxn06076_c0), EC 1.17.4.1
   CDP + trdrd → H2O + dCDP + trdox  (cytosol)
   Genes: nrdB [ECs3118] or (nrdF [ECs3539] and nrdE [ECs3538] and nrdI [ECs3537]) or nrdA [ECs3117]

3. ATP:dCDP phosphotransferase (rxn01673_c0), EC 2.7.4.6
   ATP + dCDP ⇌ ADP + dCTP  (cytosol)
   Genes: ndk [ECs3380]

4. dCTP:cytidine 5'-phosphotransferase (rxn01705_c0), EC 2.7.1.48
   dCTP + Cytidine ⇌ CMP + H+ + dCDP  (cytosol)
   Genes: udk [ECs2873]

5. ATP:dCMP phosphotransferase (rxn01219_c0), EC 2.7.4.14, 2.7.4.25
   ATP + H+ + dCMP ⇌ ADP + dCDP  (cytosol)
   Genes: cmk [ECs0993]

6. dCTP:uridine 5'-phosphotransferase (rxn01674_c0), EC 2.7.1.48
   Uridine + dCTP ⇌ H+ + UMP + dCDP  (cytosol)
   Genes: udk [ECs2873]

7. dATP:uridine 5'-phosphotransferase (rxn01129_c0), EC 2.7.1.48
   dATP + Uridine ⇌ H+ + UMP + dADP  (cytosol)
   Genes: udk [ECs2873]

8. dTTP:uridine 5'-phosphotransferase (rxn01516_c0), EC 2.7.1.48
   Uridine + TTP ⇌ H+ + UMP + dTDP  (cytosol)
   Genes: udk [ECs2873]

9. Uridine 5'-monophosphate phosphohydrolase (rxn00708_c0), EC 3.1.3.5
   H2O + UMP → Phosphate + Uridine  (cytosol)
   Genes: ushA [ECs0533]

10. UTP:uridine 5'-phosphotransferase (rxn00712_c0), EC 2.7.1.48
   UTP + Uridine ⇌ UDP + H+ + UMP  (cytosol)
   Genes: udk [ECs2873]

11. dGTP:uridine 5'-phosphotransferase (rxn01370_c0), EC 2.7.1.48
   dGTP + Uridine ⇌ H+ + UMP + dGDP  (cytosol)
   Genes: udk [ECs2873]

12. GTP:uridine 5'-phosphotransferase (rxn00713_c0), EC 2.7.1.48
   GTP + Uridine ⇌ GDP + H+ + UMP  (cytosol)
   Genes: udk [ECs2873]

13. ATP:uridine 5'-phosphotransferase (rxn00709_c0), EC 2.7.1.48
   ATP + Uridine ⇌ ADP + H+ + UMP  (cytosol)
   Genes: udk [ECs2873]

14. dUTP:uridine 5'-phosphotransferase (rxn01679_c0), EC 2.7.1.48
   Uridine + dUTP ⇌ H+ + UMP + dUDP  (cytosol)
   Genes: udk [ECs2873]

15. ITP:uridine 5'-phosphotransferase (rxn00715_c0), EC 2.7.1.48
   ITP + Uridine ⇌ H+ + IDP + UMP  (cytosol)
   Genes: udk [ECs2873]

16. ITP:cytidine 5'-phosphotransferase (rxn00707_c0), EC 2.7.1.48
   ITP + Cytidine ⇌ CMP + H+ + IDP  (cytosol)
   Genes: cmk [ECs0993]

17. ATP:UMP phosphotransferase (rxn00119_c0), EC 2.7.4.14, 2.7.4.22, 2.7.4.4
   ATP + H+ + UMP → ADP + UDP  (cytosol)

18. dUTP:cytidine 5'-phosphotransferase (rxn01706_c0), EC 2.7.1.48
   dUTP + Cytidine ⇌ CMP + H+ + dUDP  (cytosol)
   Genes: udk [ECs2873]

19. ATP:dUDP phosphotransferase (rxn01678_c0), EC 2.7.4.6
   ATP + dUDP ⇌ ADP + dUTP  (cytosol)
   Genes: ndk [ECs3380]

20. dUTP nucleotidohydrolase (rxn01519_c0), EC 3.6.1.19, 3.6.1.23
   H2O + dUTP → PPi + 2 H+ + dUMP  (cytosol)
   Genes: dut [ECs4515]

21. ATP:deoxyuridine 5'-phosphotransferase (rxn01518_c0), EC 2.7.1.21
   ATP + Deoxyuridine ⇌ ADP + H+ + dUMP  (cytosol)
   Genes: tdk [ECs1740]

22. 2'-Deoxyuridine 5'-monophosphate phosphohydrolase (rxn01521_c0), EC 3.1.3.5
   H2O + dUMP → Phosphate + Deoxyuridine  (cytosol)
   Genes: ushA [ECs0533] or umpG [ECs3598]

23. deoxyuridine:orthophosphate 2-deoxy-D-ribosyltransferase (rxn01799_c0), EC 2.4.2.1, 2.4.2.23, 2.4.2.3
   Phosphate + Deoxyuridine ⇌ Uracil + deoxyribose-1-phosphate  (cytosol)
   Genes: deoD [ECs5343]

24. uracil hydro-lyase (adding D-ribose 5-phosphate;pseudouridine-5'-phosphate-forming) (rxn00776_c0), EC 3.2.-.-, 4.2.1.70
   Uracil + ribose-5-phosphate → H2O + Pseudouridine 5'-phosphate  (cytosol)
   Genes: (truB [ECs4047] and truA [ECs3202]) or (rsuA [ECs3075] and rluD [ECs3457] and rluC [ECs1464] and rluA [ECs0062] and rluE [ECs1607] and rluB [ECs1841])

25. UMP:diphosphate phospho-alpha-D-ribosyltransferase (rxn00711_c0), EC 2.4.2.9
   Uracil + PRPP → PPi + H+ + UMP  (cytosol)
   Genes: upp [ECs3360]

26. Uridine:phosphate alpha-D-ribosyltransferase (rxn01366_c0), EC 2.4.2.2, 2.4.2.3
   Phosphate + Uridine ⇌ Uracil + Ribose 1-phosphate  (cytosol)
   Genes: udp [ECs4761]

27. thymidine:phosphate deoxy-alpha-D-ribosyltransferase (rxn01146_c0), EC 2.4.2.2, 2.4.2.4
   Phosphate + Thymidine ⇌ Thymine + deoxyribose-1-phosphate  (cytosol)
   Genes: ECs5595 and deoA [ECs5341]

28. 5,10-Methylenetetrahydrofolate:dUMP C-methyltransferase (rxn01520_c0), EC 2.1.1.45
   5-10-Methylenetetrahydrofolate + dUMP → dTMP + Dihydrofolate  (cytosol)
   Genes: thyA [ECs3684]

29. Thymidylate 5'-phosphohydrolase (rxn01145_c0), EC 3.1.3.35, 3.1.3.5
   H2O + dTMP → Phosphate + Thymidine  (cytosol)
   Genes: ushA [ECs0533]

30. ATP:thymidine 5'-phosphotransferase (rxn01143_c0), EC 2.7.1.21
   ATP + Thymidine ⇌ ADP + H+ + dTMP  (cytosol)
   Genes: tdk [ECs1740]

31. ATP:dTMP phosphotransferase (rxn01513_c0), EC 2.7.4.12, 2.7.4.13, 2.7.4.9
   ATP + H+ + dTMP ⇌ ADP + dTDP  (cytosol)
   Genes: tmk [ECs1476]

32. dTTP:cytidine 5'-phosphotransferase (rxn01515_c0), EC 2.7.1.48
   TTP + Cytidine ⇌ CMP + H+ + dTDP  (cytosol)
   Genes: udk [ECs2873]

33. ATP:dTDP phosphotransferase (rxn01512_c0), EC 2.7.4.6
   ATP + dTDP ⇌ ADP + TTP  (cytosol)
   Genes: ndk [ECs3380]

34. dGTP:cytidine 5'-phosphotransferase (rxn01510_c0), EC 2.7.1.48
   dGTP + Cytidine ⇌ CMP + H+ + dGDP  (cytosol)
   Genes: udk [ECs2873]

35. dATP:cytidine 5'-phosphotransferase (rxn01128_c0), EC 2.7.1.48
   dATP + Cytidine ⇌ CMP + H+ + dADP  (cytosol)
   Genes: udk [ECs2873]

36. dCTP aminohydrolase (rxn01672_c0), EC 3.5.4.13
   H2O + H+ + dCTP → NH3 + dUTP  (cytosol)
   Genes: dcd [ECs2872]

37. NADPH:oxidized-thioredoxin oxidoreductase (rxn05289_c0), EC 1.6.4.5, 1.8.1.9
   NADPH + H+ + trdox ⇌ NADP + trdrd  (cytosol)
   Genes: trxB [ECs0973]

38. 2'-Deoxyuridine 5'-triphosphate:oxydized-thioredoxin 2'-oxidoreductase (rxn05235_c0), EC 1.17.4.2
   CTP + trdrd → H2O + dCTP + trdox  (cytosol)
   Genes: nrdD [ECs5215]

39. 2'-Deoxyuridine 5'-triphosphate:oxydized-thioredoxin 2'-oxidoreductase (rxn05236_c0), EC 1.17.4.2
   UTP + trdrd → H2O + dUTP + trdox  (cytosol)
   Genes: nrdD [ECs5215]

40. 2'-Deoxyuridine 5'-diphosphate:oxidized-thioredoxin 2'-oxidoreductase (rxn06075_c0), EC 1.17.4.1
   UDP + trdrd → H2O + dUDP + trdox  (cytosol)
   Genes: nrdB [ECs3118] or (nrdF [ECs3539] and nrdE [ECs3538] and nrdI [ECs3537]) or nrdA [ECs3117]

41. ATP:CDP phosphotransferase (rxn00409_c0), EC 2.7.4.6
   ATP + CDP ⇌ ADP + CTP  (cytosol)
   Genes: ndk [ECs3380]

42. UTP:ammonia ligase(ADP-forming) (rxn00410_c0), EC 6.3.4.2
   ATP + NH3 + UTP ⇌ ADP + Phosphate + CTP + 2 H+  (cytosol)
   Genes: pyrG [ECs3640]

43. CTP aminohydrolase (rxn00407_c0), EC 3.5.4.13
   H2O + CTP + H+ → NH3 + UTP  (cytosol)
   Genes: dcd [ECs2872]

44. UTP:L-glutamine amido-ligase (ADP-forming) (rxn00412_c0), EC 6.3.4.2
   H2O + ATP + L-Glutamine + UTP → ADP + Phosphate + L-Glutamate + CTP + 2 H+  (cytosol)
   Genes: pyrG [ECs3640]

45. UTP:cytidine 5'-phosphotransferase (rxn00368_c0), EC 2.7.1.48
   UTP + Cytidine ⇌ UDP + CMP + H+  (cytosol)
   Genes: udk [ECs2873]

46. ATP:UDP phosphotransferase (rxn00117_c0), EC 2.7.4.6
   ATP + UDP ⇌ ADP + UTP  (cytosol)
   Genes: ndk [ECs3380]

47. 2'-Deoxycytidine 5'-monophosphate phosphohydrolase (rxn01218_c0), EC 3.1.3.-, 3.1.3.5
   H2O + dCMP → Phosphate + Deoxycytidine  (cytosol)
   Genes: ushA [ECs0533]

48. Deoxycytidine aminohydrolase (rxn01800_c0), EC 3.5.4.14, 3.5.4.5
   H2O + H+ + Deoxycytidine → NH3 + Deoxyuridine  (cytosol)
   Genes: cdd [ECs3035]

49. Cytosine aminohydrolase (rxn00717_c0), EC 3.5.4.1
   H2O + H+ + Cytosine → NH3 + Uracil  (cytosol)
   Genes: codA [ECs0390]

50. UDP-glucose glucophosphohydrolase (rxn00212_c0), EC 3.6.1.45, 3.6.1.8, 3.6.1.9
   H2O + UDP-glucose → 2 H+ + Glucose-1-phosphate + UMP  (cytosol)
   Genes: ushA [ECs0533]

51. Orotidine-5'-phosphate:diphosphate phospho-alpha-D-ribosyl-transferase (rxn01362_c0), EC 2.4.2.10
   PRPP + Orotate → PPi + H+ + Orotidylic acid  (cytosol)
   Genes: pyrE [ECs4517]

52. orotidine-5'-phosphate carboxy-lyase (UMP-forming) (rxn00710_c0), EC 4.1.1.23
   H+ + Orotidylic acid → CO2 + UMP  (cytosol)
   Genes: pyrF [ECs1854]

53. (S)-Dihydroorotate amidohydrolase (rxn01465_c0), EC 3.5.2.3
   H2O + S-Dihydroorotate ⇌ H+ + N-Carbamoyl-L-aspartate  (cytosol)
   Genes: pyrC [ECs1440]

54. 2',3'-Cyclic CMP 3'-nucleotidohydrolase (rxn02762_c0), EC 3.1.4.16
   H2O + 2',3'-Cyclic CMP → H+ + 3'-CMP  (cytosol)
   Genes: cpdB [ECs5191]

55. Cytidine-5'-monophosphate phosphohydrolase (rxn00363_c0), EC 3.1.3.5, 3.1.3.91
   H2O + CMP → Phosphate + Cytidine  (cytosol)
   Genes: ushA [ECs0533]

56. GTP:cytidine 5'-phosphotransferase (rxn00369_c0), EC 2.7.1.-, 2.7.1.48
   GTP + Cytidine ⇌ GDP + CMP + H+  (cytosol)
   Genes: udk [ECs2873]

57. ATP:cytidine 5'-phosphotransferase (rxn00365_c0), EC 2.7.1.-, 2.7.1.213, 2.7.1.48
   ATP + Cytidine ⇌ ADP + CMP + H+  (cytosol)
   Genes: udk [ECs2873]

58. Cytidine aminohydrolase (rxn01368_c0), EC 3.5.4.5
   H2O + H+ + Cytidine → NH3 + Uridine  (cytosol)
   Genes: cdd [ECs3035]

59. 2',3'-Cyclic UMP 3'-nucleotidohydrolase (rxn02522_c0), EC 3.1.4.16
   H2O + 2',3'-Cyclic UMP → H+ + 3'-UMP  (cytosol)
   Genes: cpdB [ECs5191]

60. 5-Methylcytosine aminohydrolase (rxn01025_c0), EC 3.5.4.1
   H2O + H+ + 5-Methylcytosine → NH3 + Thymine  (cytosol)
   Genes: codA [ECs0390]

61. hydrogen-carbonate:L-glutamine amido-ligase (ADP-forming, carbamate-phosphorylating) (rxn00414_c0), EC 6.3.5.5
   H2O + 2 ATP + L-Glutamine + H2CO3 → 2 ADP + Phosphate + L-Glutamate + 2 H+ + Carbamoylphosphate  (cytosol)
   Genes: carB [ECs0036] and carA [ECs0035]

62. Carbamoyl-phosphate:L-aspartate carbamoyltransferase (rxn01018_c0), EC 2.1.3.2
   L-Aspartate + Carbamoylphosphate → Phosphate + H+ + N-Carbamoyl-L-aspartate  (cytosol)
   Genes: pyrB [ECs5222] or pyrI [ECs5221]

Genes: cmk, ndk, udk, ushA, nrdD, pyrF, codA, pyrE, pyrC, cpdB, ECs5595, deoA, tdk, truB, truA, rsuA, rluD, rluC, rluA, rluE, rluB, upp, pyrG, pyrB, pyrI, dcd, carB, carA, udp, cdd, nrdB, nrdF, nrdE, nrdI, nrdA, umpG, deoD, dut, tmk, trxB, thyA